output_orthofinder_from_IAI1 (PaulineGHG/aucomana): pentose phosphate pathway (non-oxidative branch)
Organism: an organism or community that the file does not name
5 reactions and 6 genes.

1. transketolase 2, thiamin-binding (1TRANSKETO-RXN)
   D-sedoheptulose 7-phosphate + D-glyceraldehyde 3-phosphate ⇌ D-ribose 5-phosphate + D-xylulose 5-phosphate  (cytosol)
   Genes: (SF2507) or (SF2925)

2. ribose 5-phosphate isomerase, constitutive (RIB5PISOM-RXN)
   D-ribose 5-phosphate ⇌ D-ribulose 5-phosphate  (cytosol)
   Genes: SF2899

3. D-ribulose-5-phosphate 3-epimerase (RIBULP3EPIM-RXN)
   D-ribulose 5-phosphate ⇌ D-xylulose 5-phosphate  (cytosol)
   Genes: SF3404

4. transketolase 2, thiamin-binding (2TRANSKETO-RXN)
   D-erythrose 4-phosphate + D-xylulose 5-phosphate ⇌ β-D-fructofuranose 6-phosphate + D-glyceraldehyde 3-phosphate  (cytosol)
   Genes: (SF2507) or (SF2925)

5. transaldolase A (TRANSALDOL-RXN)
   D-sedoheptulose 7-phosphate + D-glyceraldehyde 3-phosphate ⇌ β-D-fructofuranose 6-phosphate + D-erythrose 4-phosphate  (cytosol)
   Genes: (SF2506) or (SF0009)

Genes: SF2507, SF2925, SF2899, SF3404, SF2506, SF0009